1440772.3 (emmamglass/PATHGENN): Glutathione metabolism
Organism: Streptococcus pyogenes STAB901
4 reactions and 4 genes.
The model file names no subsystems; reactions are grouped by the subsystem or pathway that their identifiers have in BiGG, VMH, KEGG or MetaCyc, so a group may be only a fragment of its pathway.
Identifiers like spj:MGAS2096_Spy1008 are KEGG genes, often of other species, which seem to stand in for this genome's matching genes.

reaction | equation | compartment | EC | gene rule | PMID
rxn31689_c: Cytosol Aminopeptidase | R-S-Cysteinylglycine + H2O ⇌ R-S-Alanine + Glycine | cytosol | 3.4.11.1, 3.4.11.2, 3.4.11.23 | spj:MGAS2096_Spy1008 or spm:spyM18_1188 | -
rxn32991_c: L-cysteinylglycine dipeptidase | Cys-Gly + H2O ⇌ L-Cysteine + Glycine | cytosol | 3.4.11.1, 3.4.11.2, 3.4.11.23 | spj:MGAS2096_Spy1008 or spm:spyM18_1188 | -
rxn32133_c: Glutathione Reductase (Nadph) | Oxidized glutathione + NADPH + H+ ⇌ 2 GSH + NADP | cytosol | 1.6.4.2, 1.8.1.7 | spyo:STAB901_03405 | -
rxn33349_c: GLUTATHIONE PEROXIDASE 6 | H2O2 + 2 GSH → 2 H2O + Oxidized glutathione | cytosol | 1.11.1.9 | spb:M28_Spy0482 | -

Genes: spyo:STAB901_03405, spj:MGAS2096_Spy1008, spm:spyM18_1188, spb:M28_Spy0482